Vitamin B2 metabolism in Enterococcus faecalis 12030
Subsystem of AGORA2 Enterococcus faecalis 12030, a genome-scale metabolic model of Enterococcus faecalis 12030, version 2.01. It holds 5 reactions and 5 genes.

- 4 Fe2+ + 4 H+ + O2 -> 4 Fe3+ + 2 H2O in the cytosol. Ferroxidase (EC 1.16.3.1), encoded by WM5_RS06530.
- ATP + GTP -> AMP + Guanosine 3-diphosphate 5-triphosphate + H+ in the cytosol. GTP diphosphokinase (EC 2.7.6.5), encoded by WM5_RS14840 or WM5_RS17275.
- 5-Amino-6-(5-phosphoribitylamino)uracil + H2O -> 4-(1-D-Ribitylamino)-5-aminouracil + phosphate in the cytosol. pyrimidine phosphatase (EC 3.1.3.-), encoded by 1169282.3.1462.peg.
- ATP + Riboflavin -> ADP + FMN + H+ in the cytosol. Riboflavin Kinase (EC 2.7.1.26), encoded by 1169282.3.1707_17_19.peg.
- ATP + FMN + H+ -> FAD + Diphosphate in the cytosol. FMN Adenylyltransferase (EC 2.7.7.2), encoded by 1169282.3.1707_17_19.peg.

Genes: WM5_RS06530, 1169282.3.1707_17_19.peg, WM5_RS14840, WM5_RS17275, 1169282.3.1462.peg